model_spneumoniaeR6 (BioSystemsUM/biomeneco): Fructose and mannose metabolism
Organism: an organism or community that the file does not name
5 reactions and 7 genes.

reaction | equation | compartment | EC | gene rule | PMID
R00867_C3_in: ATP+beta-D-Fructose=>ADP+beta-D-Fructose6-phosphate | beta-D-Fructose + ATP → beta-D-Fructose 6-phosphate + ADP | inlasmic | 2.7.1.1, 2.7.1.4 | scrK [spr1565] | -
R04779_C3_in: ATP+beta-D-Fructose6-phosphate=>ADP+beta-D-Fructose1,6-bisphosphate | beta-D-Fructose 6-phosphate + ATP → ADP + beta-D-Fructose 1,6-bisphosphate | inlasmic | 2.7.1.11 | pfkA [spr0796] or fruB [spr0779] or lacC [spr1074] | -
R01070_C3_in: beta-D-Fructose1,6-bisphosphate<=>Glyceronephosphate+D-Glyceraldehyde3-phosphate | beta-D-Fructose 1,6-bisphosphate ⇌ D-Glyceraldehyde 3-phosphate + Glycerone phosphate | inlasmic | 4.1.2.13 | fba [spr0530] | -
R01015_C3_in: D-Glyceraldehyde3-phosphate<=>Glyceronephosphate | D-Glyceraldehyde 3-phosphate ⇌ Glycerone phosphate | inlasmic | 5.3.1.1 | tpiA [spr1432] | -
R02703_C3_in: D-Mannitol1-phosphate+NAD+<=>beta-D-Fructose6-phosphate+NADH+H+ | D-Mannitol 1-phosphate + NAD+ ⇌ NADH + H+ + beta-D-Fructose 6-phosphate | inlasmic | 1.1.1.17 | mtlD [spr0359] | -